AGORA2 Bacillus cereus ATCC 4342: Vitamin B2 metabolism
Organism: Bacillus cereus ATCC 4342
13 reactions and 20 genes.

reaction | equation | compartment | EC | gene rule | PMID
DB4PS: 3,4-Dihydroxy-2-butanone-4-phosphate synthase | D-ribulose 5-phosphate(2-) => 3,4-dihydroxy-2-butanone 4-phosphate + Formate + H+ | cytosol | 4.1.99.12 | 526977.3.3848_6.peg | -
RBFSa: riboflavin synthase | 4-(1-D-Ribitylamino)-5-aminouracil + 3,4-dihydroxy-2-butanone 4-phosphate => 6,7-Dimethyl-8-(1-D-ribityl)lumazine + 2 H2O + phosphate | cytosol | 2.5.1.9 | 526977.3.3849_8.peg | -
RBFSb: riboflavin synthase | 2 6,7-Dimethyl-8-(1-D-ribityl)lumazine => 4-(1-D-Ribitylamino)-5-aminouracil + Riboflavin | cytosol | 2.5.1.9 | 526977.3.3847_10.peg | -
RBFK: Riboflavin Kinase | ATP + Riboflavin => ADP + FMN + H+ | cytosol | 2.7.1.26 | 526977.3."1594_17_19.peg or 526977.3.3499_17_19".peg | -
FMNAT: FMN Adenylyltransferase | ATP + FMN + H+ => FAD + Diphosphate | cytosol | 2.7.7.2 | 526977.3."1594_17_19.peg or 526977.3.3499_17_19".peg | -
DHPPDA2: diaminohydroxyphosphoribosylaminopryrimidine deaminase (25drapp) | 2,5-Diamino-6-(ribosylamino)-4-(3H)-pyrimidinone 5-phosphate + H2O + H+ => 5-Amino-6-(5-phosphoribosylamino)uracil + Ammonium | cytosol | 3.5.4.26 | 526977.3.3846_2_5.peg | -
APRAUR: 5-amino-6-(5-phosphoribosylamino)uracil reductase | 5-Amino-6-(5-phosphoribosylamino)uracil + H+ + NADPH => 5-Amino-6-(5-phosphoribitylamino)uracil + NADP+ | cytosol | 1.1.1.193 | 526977.3.3846_2_5.peg | -
PMDPHT: pyrimidine phosphatase | 5-Amino-6-(5-phosphoribitylamino)uracil + H2O => 4-(1-D-Ribitylamino)-5-aminouracil + phosphate | cytosol | 3.1.3.- | 526977.3.533.peg | -
FERO: Ferroxidase | 4 Fe2+ + 4 H+ + O2 => 4 Fe3+ + 2 H2O | cytosol | 1.16.3.1 | BF35_RS15710 or BF35_RS03875 | -
GTPCII: GTP cyclohydrolase II | GTP + 3 H2O => 2,5-Diamino-6-hydroxy-4-(5-phosphoribosylamino)-pyrimidine + Formate + 2 H+ + Diphosphate | cytosol | 3.5.4.25 | 526977.3.3848_6.peg | -
DHPPDA: diaminohydroxyphosphoribosylaminopyrimidine deaminase | 2,5-Diamino-6-hydroxy-4-(5-phosphoribosylamino)-pyrimidine + H2O + H+ => 5-Amino-6-(5-phosphoribosylamino)uracil + Ammonium | cytosol | 3.5.4.26 | BF35_RS20625 and BF35_RS20625 | -
GTPDPK: GTP diphosphokinase | ATP + GTP => AMP + Guanosine 3-diphosphate 5-triphosphate + H+ | cytosol | 2.7.6.5 | BF35_RS18985 or (WP_001262809.1 or WP_001081482.1 or BF35_RS01875 or WP_000456214.1 or BF35_RS07665 or BF35_RS19290 or WP_000005700.1) | -
NTD5_a: 5-Nucleotidase (dTMP) | H2O + NMN => phosphate + N-Ribosylnicotinamide | cytosol | 3.1.3.35, 3.1.3.5, 3.1.3.89 | BF35_RS25505 or BF35_RS20670 | -